Cardiolipin Biosynthesis CL(i-12:0/a-13:0/i-12:0/i-17:0)[rac] (SMP0408314)

Organism: Mus musculus
Category: Metabolite Pathway / Metabolic

Description
Cardiolipin (CL) is an important component of the inner mitochondrial membrane where it constitutes about 20% of the total lipid composition. It is essential for the optimal function of numerous enzymes that are involved in mitochondrial energy metabolism (Wikipedia). Cardiolipin biosynthesis occurs mainly in the mitochondria, but there also exists an alternative synthesis route for CDP-diacylglycerol that takes place in the endoplasmic reticulum. This second route may supplement this pathway. All membrane-localized enzymes are coloured dark green in the image. First, dihydroxyacetone phosphate (or glycerone phosphate) from glycolysis is used by the cytosolic enzyme glycerol-3-phosphate dehydrogenase [NAD(+)] to synthesize sn-glycerol 3-phosphate. Second, the mitochondrial outer membrane enzyme glycerol-3-phosphate acyltransferase esterifies an acyl-group to the sn-1 position of sn-glycerol 3-phosphate to form 1-acyl-sn-glycerol 3-phosphate (lysophosphatidic acid or LPA). Third, the enzyme 1-acyl-sn-glycerol-3-phosphate acyltransferase converts LPA into phosphatidic acid (PA or 1,2-diacyl-sn-glycerol 3-phosphate) by esterifying an acyl-group to the sn-2 position of the glycerol backbone. PA is then transferred to the inner mitochondrial membrane to continue cardiolipin synthesis. Fourth, magnesium-dependent phosphatidate cytidylyltransferase catalyzes the conversion of PA into CDP-diacylglycerol. Fifth, CDP-diacylglycerol--glycerol-3-phosphate 3-phosphatidyltransferase synthesizes phosphatidylglycerophosphate (PGP). Sixth, phosphatidylglycerophosphatase and protein-tyrosine phosphatase dephosphorylates PGP to form phosphatidylglycerol (PG). Last, cardiolipin synthase catalyzes the synthesis of cardiolipin by transferring a phosphatidyl group from a second CDP-diacylglycerol to PG. It requires a divalent metal cation cofactor.

Reactions among these elements
1. Dihydroxyacetone phosphate + NADH => Glycerol 3-phosphate + NAD; catalysed by Glycerol-3-phosphate dehydrogenase [NAD(+)], cytoplasmic (Gpd1)
2. Isododecanoyl-CoA + Glycerol 3-phosphate => Coenzyme A + LysoPA(i-12:0/0:0); catalysed by Glycerol-3-phosphate acyltransferase
3. LysoPA(i-12:0/0:0) + Anteisotridecanoyl-CoA => PA(i-12:0/a-13:0) + Coenzyme A; catalysed by 1-Acyl-sn-glycerol-3-phosphate acyltransferase epsilon
4. Cytidine triphosphate + PA(i-12:0/a-13:0) => Pyrophosphate + CDP-DG(i-12:0/a-13:0); catalysed by Phosphatidate cytidylyltransferase 2
5. CDP-DG(i-12:0/a-13:0) + Glycerol 3-phosphate => PGP(i-12:0/a-13:0) + Cytidine monophosphate; catalysed by CDP-diacylglycerol--glycerol-3-phosphate 3-phosphatidyltransferase, mitochondrial

Proteins
Glycerol-3-phosphate dehydrogenase [NAD(+)], cytoplasmic (Gpd1, P13707); Glycerol-3-phosphate dehydrogenase [NAD(+)], cytoplasmic (Gpd1, Q5DTS5); 1-Acyl-sn-glycerol-3-phosphate acyltransferase epsilon (Agpat5, Q9D1E8); 1-acyl-sn-glycerol-3-phosphate acyltransferase epsilon (Agpat5, Q8CGN6); Phosphatidate cytidylyltransferase 2 (Cds2, Q99L43); Phosphatidate cytidylyltransferase 2 (Cds2, Q6NSU1); CDP-diacylglycerol--glycerol-3-phosphate 3-phosphatidyltransferase, mitochondrial (Pgs1, Q8BHF7); CDP-diacylglycerol--glycerol-3-phosphate 3-phosphatidyltransferase, mitochondrial (Pgs1, Q8R4R7); Phosphatidylglycerophosphatase and protein-tyrosine phosphatase 1 (Ptpmt1, Q66GT5); Phosphatidylglycerophosphatase and protein-tyrosine phosphatase 1 (Ptpmt1, Q9D622); Glycerol-3-phosphate acyltransferase; Cardiolipin synthase

Genes in the diagram
Gpam, Crls1

Metabolites
Anteisotridecanoyl-CoA; CDP-DG(i-12:0/a-13:0); CDP-DG(i-12:0/i-17:0); Coenzyme A; Cytidine monophosphate; Cytidine triphosphate; Dihydroxyacetone phosphate; Glycerol 3-phosphate; Hydrogen Ion; Isododecanoyl-CoA; LysoPA(i-12:0/0:0); NAD; NADH; PA(i-12:0/a-13:0); PG(16:0/16:0); PGP(i-12:0/a-13:0); Phosphate; Pyrophosphate; Water

References
PMID 3027100, PMID 3755721, PMID 3015943, PMID 1721057, PMID 16682971, PMID 16141072